Methionine and cysteine metabolism in Lactobacillus rhamnosus LMS2 1
Subsystem of AGORA2 Lactobacillus rhamnosus LMS2 1, a genome-scale metabolic model of Lactobacillus rhamnosus LMS2 1, version 2.01. It holds 16 reactions and 21 genes.
Reactions are grouped by the subsystem they have in other AGORA2 strains.

1. Methyltransferase, EC 2.1.1.-
   5 Methyltetrahydropteroyltri L glutamate + S-Adenosyl-L-homocysteine + H+ ⇌ S-Adenosyl-L-methionine + Tetrahydropteroyltri L glutamate  (cytoplasm)
   Genes: 525361.3.peg.2121

2. S-adenosylhomocysteine nucleosidase reversible, EC 3.2.2.9
   S-Adenosyl-L-homocysteine + H2O ⇌ Adenine + S-Ribosyl-L-homocysteine  (cytoplasm)
   Genes: 525361.3.peg.244

3. S-ribosylhomocysteine cleavage enzyme, EC 4.4.1.21
   S-Ribosyl-L-homocysteine → 4,5-dihydroxy-2,3-pentanedione + L-homocysteine  (cytoplasm)
   Genes: 525361.3.peg.1861

4. Cystathionine Beta-Synthase, EC 4.2.1.22
   L-homocysteine + L-serine → L-cystathionine + H2O  (cytoplasm)
   Genes: 525361.3.1352_8.peg or 525361.3.2096_5.peg

5. Cystathionine G-Lyase, EC 4.4.1.1
   L-cystathionine + H2O → 2-Oxobutanoate + L-cysteine + Ammonium  (cytoplasm)
   Genes: 525361.3.peg.1353 or 525361.3.peg.2099

6. Cysteine Desulfhydrase, EC 4.4.1.1
   L-cysteine + H2O → Hydrogen sulfide + Ammonium + Pyruvate  (cytoplasm)
   Genes: 525361.3.peg.1353 or 525361.3.peg.2099

7. cysteine synthase, EC 2.5.1.47
   O-Acetyl-L-serine + Hydrogen sulfide → Acetate + L-cysteine + H+  (cytoplasm)
   Genes: 525361.3.1352_8.peg or 525361.3.2096_5.peg

8. cysteine synthase (Thiosulfate), EC 2.5.1.47
   O-Acetyl-L-serine + Reduced thioredoxin + thiosulfate(2-) ⇌ Acetate + L-cysteine + H+ + Sulfite + Oxidized thioredoxin  (cytoplasm)
   Genes: 525361.3.peg.1352 or 525361.3.peg.2096

9. L-methionine-S-oxide reductase, reversible, EC 1.8.4.13, 1.8.4.14
   L-Methionine Sulfoxide + Reduced thioredoxin ⇌ H2O + L-methionine + Oxidized thioredoxin  (cytoplasm)
   Genes: 525361.3.peg.166 or 525361.3.peg.344

10. Methionine Adenosyltransferase, EC 2.5.1.6
   ATP + H2O + L-methionine → S-Adenosyl-L-methionine + phosphate + Diphosphate  (cytoplasm)
   Genes: 525361.3.peg.50

11. cystathionine b-lyase, EC 4.4.1.8
   L-cystathionine + H2O → L-homocysteine + Ammonium + Pyruvate  (cytoplasm)
   Genes: 525361.3.2012_12.peg

12. 5 methyltetrahydropteroyltriglutamate homocysteine S methyltransferase, EC 2.1.1.14
   5 Methyltetrahydropteroyltri L glutamate + L-homocysteine → L-methionine + Tetrahydropteroyltri L glutamate  (cytoplasm)
   Genes: 525361.3.2121_18.peg

13. homoserine O-succinyltransferase, EC 2.3.1.46
   L-homoserine + Succinyl-CoA → CoA + O-Succinyl-L-homoserine  (cytoplasm)
   Genes: 525361.3.2095.peg

14. Serine acetyltransferase (EC 2.3.1.30)
   Acetyl-CoA + L-serine → O-Acetyl-L-serine + CoA  (cytoplasm)
   Genes: 525361.3.1354_1.peg or 525361.3.1562_3.peg or 525361.3.1631_4.peg

15. 2-keto-4-methylthiobutyrate transamination, EC 2.6.1.5, 2.6.1.57
   2-keto-4-methylthiobutyrate + L-glutamate → 2-Oxoglutarate + L-methionine  (cytoplasm)
   Genes: 525361.3.peg.1683

16. L-Serine Ammonia-Lyase Ec:4.3.1.17
   L-serine → Ammonium + Pyruvate  (cytoplasm)
   Genes: 525361.3.peg.163 and 525361.3.peg.164